TCA cycle V (2-oxoglutarate synthase) in an organism or community that the file does not name
Subsystem of output_pathwaytools_UTI89 (PaulineGHG/aucomana), a genome-scale metabolic model of an organism or community that the file does not name. It holds 8 reactions and 27 genes.

1. fumarate hydratase class I, anaerobic
   (S)-malate ⇌ H2O + fumarate  (cytosol)
   Genes: (UTI89_C1799) or (UTI89_C4715) or (UTI89_C1800)

2. aromatic amino acid transport protein AroP
   an electron-transfer quinone + succinate ⇌ an electron-transfer quinol + fumarate  (cytosol)
   Genes: (UTI89_C4753) or (UTI89_C0120) or (UTI89_C4751) or (UTI89_C0718) or (UTI89_C0719) or (UTI89_C0720) or (UTI89_C4752) or (UTI89_C0717)

3. hypothetical oxidoreductase YbiC
   (S)-malate + NAD+ ⇌ oxaloacetate + NADH + H+  (cytosol)
   Genes: (UTI89_C0804) or (UTI89_C2490) or (UTI89_C1697) or (UTI89_C3667) or (UTI89_C4117)

4. putative citrate synthase
   acetyl-CoA + H2O + oxaloacetate → citrate + CoA + H+  (cytosol)
   Genes: (UTI89_C0716) or (UTI89_C0364) or (UTI89_C0715)

5. aconitate hydratase 2
   citrate ⇌ cis-aconitate + H2O  (cytosol)
   Genes: (UTI89_C0131) or (UTI89_C1547) or (UTI89_C0769)

6. cis-aconitate hydratase
   cis-aconitate + H2O ⇌ D-threo-isocitrate  (cytosol)
   Genes: (UTI89_C0131) or (UTI89_C1547) or (UTI89_C0769)

7. NADP Isocitrate dehydrogenase
   D-threo-isocitrate + NADP+ ⇌ 2-oxoglutarate + CO2 + NADPH  (cytosol)
   Genes: UTI89_C1266

8. succinyl-CoA synthetase
   succinate + CoA + ATP ⇌ succinyl-CoA + ADP + phosphate  (cytosol)
   Genes: (UTI89_C4634) or (UTI89_C0724) or (UTI89_C4635) or (UTI89_C0723)